Lipopolysaccharide biosynthesis in Pseudomonas aeruginosa PAO1 (part 17 of 19)
Subsystem of genome-scale metabolic model for Pseudomonas aeruginosa PAO1 (medeirosfilho1/Integration-paeruginosa), a genome-scale metabolic model of Pseudomonas aeruginosa PAO1. It holds 1187 reactions and 49 genes.

reaction | equation | compartment | EC | gene rule | PMID
rxn81132: Lipid A GlcNII C3-prime palmitoyltransferase (PG, outer leaflet of ourter membrane) | Phosphatidylglycerol dihexadecanoyl [periplasm] + Pseudomonas aeruginosa O5 lipopolysaccharide||modified Lipid A|GlcNI-C2-C12:0-secondary-C12:0(2-OH)|GlcNI-C3|GlcNII-C2prime-C12:0-secondary-C12:0|GlcNII-C3prime-C10:0|no AraN [extracellular] -> 2-Acyl-sn-glycero-3-phosphoglycerol hexadecanoyl [periplasm] + Pseudomonas aeruginosa O5 lipopolysaccharide||modified Lipid A|GlcNI-C2-C12:0-secondary-C12:0(2-OH)|GlcNI-C3|GlcNII-C2prime-C12:0-secondary-C12:0|GlcNII-C3prime-C10:0-secondary-C16:0|no AraN [extracellular] | several | - | PA1343 | -
rxn81133: Lipid A GlcNII C3-prime palmitoyltransferase (PC, outer leaflet of ourter membrane) | Pseudomonas aeruginosa O5 lipopolysaccharide||modified Lipid A|GlcNI-C2-C12:0-secondary-C12:0(2-OH)|GlcNI-C3|GlcNII-C2prime-C12:0-secondary-C12:0|GlcNII-C3prime-C10:0|no AraN [extracellular] + 1,2-Dihexadecanoyl-sn-glycero-3-phosphocholine [periplasm] -> Pseudomonas aeruginosa O5 lipopolysaccharide||modified Lipid A|GlcNI-C2-C12:0-secondary-C12:0(2-OH)|GlcNI-C3|GlcNII-C2prime-C12:0-secondary-C12:0|GlcNII-C3prime-C10:0-secondary-C16:0|no AraN [extracellular] + 2-Acyl-sn-glycero-3-phosphocholine hexadecanoyl [periplasm] | several | - | PA1343 | -
rxn81040: Lipid A GlcNI C3 C10:0(3-OH) hydrolysis | H2O [periplasm] + Pseudomonas aeruginosa O5 lipopolysaccharide||modified Lipid A|GlcNI-C2-C12:0-secondary-C12:0(2-OH)|GlcNI-C3-C10:0|GlcNII-C2prime-C12:0-secondary-C12:0(2-OH)|GlcNII-C3prime-C10:0|GlcNII-C1prime-AraN [extracellular] -> H+ [periplasm] + Pseudomonas aeruginosa O5 lipopolysaccharide||modified Lipid A|GlcNI-C2-C12:0-secondary-C12:0(2-OH)|GlcNI-C3|GlcNII-C2prime-C12:0-secondary-C12:0(2-OH)|GlcNII-C3prime-C10:0|GlcNII-C1prime-AraN [extracellular] + (R)-3-hydroxydecanoate [periplasm] | several | - | pagL [PA4661] | -
rxn81080: Lipid A GlcNII C3-prime palmitoyltransferase (PE, outer leaflet of ourter membrane) | phosphatidylethanolamine dihexadecanoyl [periplasm] + Pseudomonas aeruginosa O5 lipopolysaccharide||modified Lipid A|GlcNI-C2-C12:0-secondary-C12:0(2-OH)|GlcNI-C3|GlcNII-C2prime-C12:0-secondary-C12:0(2-OH)|GlcNII-C3prime-C10:0|GlcNII-C1prime-AraN [extracellular] -> 2-Acyl-sn-glycero-3-phosphoethanolamine (n-C16:0) [periplasm] + Pseudomonas aeruginosa O5 lipopolysaccharide||modified Lipid A|GlcNI-C2-C12:0-secondary-C12:0(2-OH)|GlcNI-C3|GlcNII-C2prime-C12:0-secondary-C12:0(2-OH)|GlcNII-C3prime-C10:0-secondary-C16:0|GlcNII-C1prime-AraN [extracellular] | several | - | PA1343 | -
rxn81081: Lipid A GlcNII C3-prime palmitoyltransferase (PG, outer leaflet of ourter membrane) | Phosphatidylglycerol dihexadecanoyl [periplasm] + Pseudomonas aeruginosa O5 lipopolysaccharide||modified Lipid A|GlcNI-C2-C12:0-secondary-C12:0(2-OH)|GlcNI-C3|GlcNII-C2prime-C12:0-secondary-C12:0(2-OH)|GlcNII-C3prime-C10:0|GlcNII-C1prime-AraN [extracellular] -> 2-Acyl-sn-glycero-3-phosphoglycerol hexadecanoyl [periplasm] + Pseudomonas aeruginosa O5 lipopolysaccharide||modified Lipid A|GlcNI-C2-C12:0-secondary-C12:0(2-OH)|GlcNI-C3|GlcNII-C2prime-C12:0-secondary-C12:0(2-OH)|GlcNII-C3prime-C10:0-secondary-C16:0|GlcNII-C1prime-AraN [extracellular] | several | - | PA1343 | -
rxn81082: Lipid A GlcNII C3-prime palmitoyltransferase (PC, outer leaflet of ourter membrane) | Pseudomonas aeruginosa O5 lipopolysaccharide||modified Lipid A|GlcNI-C2-C12:0-secondary-C12:0(2-OH)|GlcNI-C3|GlcNII-C2prime-C12:0-secondary-C12:0(2-OH)|GlcNII-C3prime-C10:0|GlcNII-C1prime-AraN [extracellular] + 1,2-Dihexadecanoyl-sn-glycero-3-phosphocholine [periplasm] -> Pseudomonas aeruginosa O5 lipopolysaccharide||modified Lipid A|GlcNI-C2-C12:0-secondary-C12:0(2-OH)|GlcNI-C3|GlcNII-C2prime-C12:0-secondary-C12:0(2-OH)|GlcNII-C3prime-C10:0-secondary-C16:0|GlcNII-C1prime-AraN [extracellular] + 2-Acyl-sn-glycero-3-phosphocholine hexadecanoyl [periplasm] | several | - | PA1343 | -
rxn81044: Lipid A GlcNI C3 C10:0(3-OH) hydrolysis | H2O [periplasm] + Pseudomonas aeruginosa O5 lipopolysaccharide||modified Lipid A|GlcNI-C2-C12:0-secondary-C12:0|GlcNI-C3-C10:0|GlcNII-C2prime-C12:0-secondary-C12:0|GlcNII-C3prime-C10:0|GlcNI-C1-AraN GlcNII-C1prime-AraN [extracellular] -> H+ [periplasm] + Pseudomonas aeruginosa O5 lipopolysaccharide||modified Lipid A|GlcNI-C2-C12:0-secondary-C12:0|GlcNI-C3|GlcNII-C2prime-C12:0-secondary-C12:0|GlcNII-C3prime-C10:0|GlcNI-C1-AraN GlcNII-C1prime-AraN [extracellular] + (R)-3-hydroxydecanoate [periplasm] | several | - | pagL [PA4661] | -
rxn81248: Lipid A GlcNII C3-prime palmitoyltransferase (PE, outer leaflet of ourter membrane) | phosphatidylethanolamine dihexadecanoyl [periplasm] + Pseudomonas aeruginosa O5 lipopolysaccharide||modified Lipid A|GlcNI-C2-C12:0-secondary-C12:0|GlcNI-C3|GlcNII-C2prime-C12:0-secondary-C12:0|GlcNII-C3prime-C10:0|GlcNI-C1-AraN GlcNII-C1prime-AraN [extracellular] -> 2-Acyl-sn-glycero-3-phosphoethanolamine (n-C16:0) [periplasm] + Pseudomonas aeruginosa O5 lipopolysaccharide||modified Lipid A|GlcNI-C2-C12:0-secondary-C12:0|GlcNI-C3|GlcNII-C2prime-C12:0-secondary-C12:0|GlcNII-C3prime-C10:0-secondary-C16:0|GlcNI-C1-AraN GlcNII-C1prime-AraN [extracellular] | several | - | PA1343 | -
rxn81249: Lipid A GlcNII C3-prime palmitoyltransferase (PG, outer leaflet of ourter membrane) | Phosphatidylglycerol dihexadecanoyl [periplasm] + Pseudomonas aeruginosa O5 lipopolysaccharide||modified Lipid A|GlcNI-C2-C12:0-secondary-C12:0|GlcNI-C3|GlcNII-C2prime-C12:0-secondary-C12:0|GlcNII-C3prime-C10:0|GlcNI-C1-AraN GlcNII-C1prime-AraN [extracellular] -> 2-Acyl-sn-glycero-3-phosphoglycerol hexadecanoyl [periplasm] + Pseudomonas aeruginosa O5 lipopolysaccharide||modified Lipid A|GlcNI-C2-C12:0-secondary-C12:0|GlcNI-C3|GlcNII-C2prime-C12:0-secondary-C12:0|GlcNII-C3prime-C10:0-secondary-C16:0|GlcNI-C1-AraN GlcNII-C1prime-AraN [extracellular] | several | - | PA1343 | -
rxn81250: Lipid A GlcNII C3-prime palmitoyltransferase (PC, outer leaflet of ourter membrane) | Pseudomonas aeruginosa O5 lipopolysaccharide||modified Lipid A|GlcNI-C2-C12:0-secondary-C12:0|GlcNI-C3|GlcNII-C2prime-C12:0-secondary-C12:0|GlcNII-C3prime-C10:0|GlcNI-C1-AraN GlcNII-C1prime-AraN [extracellular] + 1,2-Dihexadecanoyl-sn-glycero-3-phosphocholine [periplasm] -> Pseudomonas aeruginosa O5 lipopolysaccharide||modified Lipid A|GlcNI-C2-C12:0-secondary-C12:0|GlcNI-C3|GlcNII-C2prime-C12:0-secondary-C12:0|GlcNII-C3prime-C10:0-secondary-C16:0|GlcNI-C1-AraN GlcNII-C1prime-AraN [extracellular] + 2-Acyl-sn-glycero-3-phosphocholine hexadecanoyl [periplasm] | several | - | PA1343 | -
rxn81046: Lipid A GlcNI C3 C10:0(3-OH) hydrolysis | H2O [periplasm] + Pseudomonas aeruginosa O5 lipopolysaccharide||modified Lipid A|GlcNI-C2-C12:0-secondary-C12:0(2-OH)|GlcNI-C3-C10:0|GlcNII-C2prime-C12:0-secondary-C12:0|GlcNII-C3prime-C10:0|GlcNII-C1prime-AraN [extracellular] -> H+ [periplasm] + Pseudomonas aeruginosa O5 lipopolysaccharide||modified Lipid A|GlcNI-C2-C12:0-secondary-C12:0(2-OH)|GlcNI-C3|GlcNII-C2prime-C12:0-secondary-C12:0|GlcNII-C3prime-C10:0|GlcNII-C1prime-AraN [extracellular] + (R)-3-hydroxydecanoate [periplasm] | several | - | pagL [PA4661] | -
rxn81224: Lipid A GlcNII C3-prime palmitoyltransferase (PE, outer leaflet of ourter membrane) | phosphatidylethanolamine dihexadecanoyl [periplasm] + Pseudomonas aeruginosa O5 lipopolysaccharide||modified Lipid A|GlcNI-C2-C12:0-secondary-C12:0(2-OH)|GlcNI-C3|GlcNII-C2prime-C12:0-secondary-C12:0|GlcNII-C3prime-C10:0|GlcNII-C1prime-AraN [extracellular] -> 2-Acyl-sn-glycero-3-phosphoethanolamine (n-C16:0) [periplasm] + Pseudomonas aeruginosa O5 lipopolysaccharide||modified Lipid A|GlcNI-C2-C12:0-secondary-C12:0(2-OH)|GlcNI-C3|GlcNII-C2prime-C12:0-secondary-C12:0|GlcNII-C3prime-C10:0-secondary-C16:0|GlcNII-C1prime-AraN [extracellular] | several | - | PA1343 | -
rxn81225: Lipid A GlcNII C3-prime palmitoyltransferase (PG, outer leaflet of ourter membrane) | Phosphatidylglycerol dihexadecanoyl [periplasm] + Pseudomonas aeruginosa O5 lipopolysaccharide||modified Lipid A|GlcNI-C2-C12:0-secondary-C12:0(2-OH)|GlcNI-C3|GlcNII-C2prime-C12:0-secondary-C12:0|GlcNII-C3prime-C10:0|GlcNII-C1prime-AraN [extracellular] -> 2-Acyl-sn-glycero-3-phosphoglycerol hexadecanoyl [periplasm] + Pseudomonas aeruginosa O5 lipopolysaccharide||modified Lipid A|GlcNI-C2-C12:0-secondary-C12:0(2-OH)|GlcNI-C3|GlcNII-C2prime-C12:0-secondary-C12:0|GlcNII-C3prime-C10:0-secondary-C16:0|GlcNII-C1prime-AraN [extracellular] | several | - | PA1343 | -
rxn81226: Lipid A GlcNII C3-prime palmitoyltransferase (PC, outer leaflet of ourter membrane) | Pseudomonas aeruginosa O5 lipopolysaccharide||modified Lipid A|GlcNI-C2-C12:0-secondary-C12:0(2-OH)|GlcNI-C3|GlcNII-C2prime-C12:0-secondary-C12:0|GlcNII-C3prime-C10:0|GlcNII-C1prime-AraN [extracellular] + 1,2-Dihexadecanoyl-sn-glycero-3-phosphocholine [periplasm] -> Pseudomonas aeruginosa O5 lipopolysaccharide||modified Lipid A|GlcNI-C2-C12:0-secondary-C12:0(2-OH)|GlcNI-C3|GlcNII-C2prime-C12:0-secondary-C12:0|GlcNII-C3prime-C10:0-secondary-C16:0|GlcNII-C1prime-AraN [extracellular] + 2-Acyl-sn-glycero-3-phosphocholine hexadecanoyl [periplasm] | several | - | PA1343 | -
rxn81050: Lipid A GlcNII C3-prime palmitoyltransferase (PE, outer leaflet of ourter membrane) | phosphatidylethanolamine dihexadecanoyl [periplasm] + Pseudomonas aeruginosa O5 lipopolysaccharide||modified Lipid A|GlcNI-C2-C12:0-secondary-C12:0(2-OH)|GlcNI-C3-C10:0|GlcNII-C2prime-C12:0-secondary-C12:0(2-OH)|GlcNII-C3prime-C10:0|GlcNI-C1-AraN GlcNII-C1prime-AraN [extracellular] -> 2-Acyl-sn-glycero-3-phosphoethanolamine (n-C16:0) [periplasm] + Pseudomonas aeruginosa O5 lipopolysaccharide||modified Lipid A|GlcNI-C2-C12:0-secondary-C12:0(2-OH)|GlcNI-C3-C10:0|GlcNII-C2prime-C12:0-secondary-C12:0(2-OH)|GlcNII-C3prime-C10:0-secondary-C16:0|GlcNI-C1-AraN GlcNII-C1prime-AraN [extracellular] | several | - | PA1343 | -
rxn81002: Lipid A GlcNI C3 C10:0(3-OH) hydrolysis | H2O [periplasm] + Pseudomonas aeruginosa O5 lipopolysaccharide||modified Lipid A|GlcNI-C2-C12:0-secondary-C12:0(2-OH)|GlcNI-C3-C10:0|GlcNII-C2prime-C12:0-secondary-C12:0(2-OH)|GlcNII-C3prime-C10:0-secondary-C16:0|GlcNI-C1-AraN GlcNII-C1prime-AraN [extracellular] -> H+ [periplasm] + Pseudomonas aeruginosa O5 lipopolysaccharide||modified Lipid A|GlcNI-C2-C12:0-secondary-C12:0(2-OH)|GlcNI-C3|GlcNII-C2prime-C12:0-secondary-C12:0(2-OH)|GlcNII-C3prime-C10:0-secondary-C16:0|GlcNI-C1-AraN GlcNII-C1prime-AraN [extracellular] + (R)-3-hydroxydecanoate [periplasm] | several | - | pagL [PA4661] | -
rxn81051: Lipid A GlcNII C3-prime palmitoyltransferase (PG, outer leaflet of ourter membrane) | Phosphatidylglycerol dihexadecanoyl [periplasm] + Pseudomonas aeruginosa O5 lipopolysaccharide||modified Lipid A|GlcNI-C2-C12:0-secondary-C12:0(2-OH)|GlcNI-C3-C10:0|GlcNII-C2prime-C12:0-secondary-C12:0(2-OH)|GlcNII-C3prime-C10:0|GlcNI-C1-AraN GlcNII-C1prime-AraN [extracellular] -> 2-Acyl-sn-glycero-3-phosphoglycerol hexadecanoyl [periplasm] + Pseudomonas aeruginosa O5 lipopolysaccharide||modified Lipid A|GlcNI-C2-C12:0-secondary-C12:0(2-OH)|GlcNI-C3-C10:0|GlcNII-C2prime-C12:0-secondary-C12:0(2-OH)|GlcNII-C3prime-C10:0-secondary-C16:0|GlcNI-C1-AraN GlcNII-C1prime-AraN [extracellular] | several | - | PA1343 | -
rxn81052: Lipid A GlcNII C3-prime palmitoyltransferase (PC, outer leaflet of ourter membrane) | Pseudomonas aeruginosa O5 lipopolysaccharide||modified Lipid A|GlcNI-C2-C12:0-secondary-C12:0(2-OH)|GlcNI-C3-C10:0|GlcNII-C2prime-C12:0-secondary-C12:0(2-OH)|GlcNII-C3prime-C10:0|GlcNI-C1-AraN GlcNII-C1prime-AraN [extracellular] + 1,2-Dihexadecanoyl-sn-glycero-3-phosphocholine [periplasm] -> Pseudomonas aeruginosa O5 lipopolysaccharide||modified Lipid A|GlcNI-C2-C12:0-secondary-C12:0(2-OH)|GlcNI-C3-C10:0|GlcNII-C2prime-C12:0-secondary-C12:0(2-OH)|GlcNII-C3prime-C10:0-secondary-C16:0|GlcNI-C1-AraN GlcNII-C1prime-AraN [extracellular] + 2-Acyl-sn-glycero-3-phosphocholine hexadecanoyl [periplasm] | several | - | PA1343 | -
rxn81053: Lipid A GlcNII C3-prime palmitoyltransferase (PE, outer leaflet of ourter membrane) | phosphatidylethanolamine dihexadecanoyl [periplasm] + Pseudomonas aeruginosa O5 lipopolysaccharide||modified Lipid A|GlcNI-C2-C12:0-secondary-C12:0|GlcNI-C3-C10:0|GlcNII-C2prime-C12:0-secondary-C12:0(2-OH)|GlcNII-C3prime-C10:0|GlcNI-C1-AraN GlcNII-C1prime-AraN [extracellular] -> 2-Acyl-sn-glycero-3-phosphoethanolamine (n-C16:0) [periplasm] + Pseudomonas aeruginosa O5 lipopolysaccharide||modified Lipid A|GlcNI-C2-C12:0-secondary-C12:0|GlcNI-C3-C10:0|GlcNII-C2prime-C12:0-secondary-C12:0(2-OH)|GlcNII-C3prime-C10:0-secondary-C16:0|GlcNI-C1-AraN GlcNII-C1prime-AraN [extracellular] | several | - | PA1343 | -
rxn81021: Lipid A GlcNI C3 C10:0(3-OH) hydrolysis | H2O [periplasm] + Pseudomonas aeruginosa O5 lipopolysaccharide||modified Lipid A|GlcNI-C2-C12:0-secondary-C12:0|GlcNI-C3-C10:0|GlcNII-C2prime-C12:0-secondary-C12:0(2-OH)|GlcNII-C3prime-C10:0-secondary-C16:0|GlcNI-C1-AraN GlcNII-C1prime-AraN [extracellular] -> H+ [periplasm] + Pseudomonas aeruginosa O5 lipopolysaccharide||modified Lipid A|GlcNI-C2-C12:0-secondary-C12:0|GlcNI-C3|GlcNII-C2prime-C12:0-secondary-C12:0(2-OH)|GlcNII-C3prime-C10:0-secondary-C16:0|GlcNI-C1-AraN GlcNII-C1prime-AraN [extracellular] + (R)-3-hydroxydecanoate [periplasm] | several | - | pagL [PA4661] | -
rxn81054: Lipid A GlcNII C3-prime palmitoyltransferase (PG, outer leaflet of ourter membrane) | Phosphatidylglycerol dihexadecanoyl [periplasm] + Pseudomonas aeruginosa O5 lipopolysaccharide||modified Lipid A|GlcNI-C2-C12:0-secondary-C12:0|GlcNI-C3-C10:0|GlcNII-C2prime-C12:0-secondary-C12:0(2-OH)|GlcNII-C3prime-C10:0|GlcNI-C1-AraN GlcNII-C1prime-AraN [extracellular] -> 2-Acyl-sn-glycero-3-phosphoglycerol hexadecanoyl [periplasm] + Pseudomonas aeruginosa O5 lipopolysaccharide||modified Lipid A|GlcNI-C2-C12:0-secondary-C12:0|GlcNI-C3-C10:0|GlcNII-C2prime-C12:0-secondary-C12:0(2-OH)|GlcNII-C3prime-C10:0-secondary-C16:0|GlcNI-C1-AraN GlcNII-C1prime-AraN [extracellular] | several | - | PA1343 | -
rxn81055: Lipid A GlcNII C3-prime palmitoyltransferase (PC, outer leaflet of ourter membrane) | Pseudomonas aeruginosa O5 lipopolysaccharide||modified Lipid A|GlcNI-C2-C12:0-secondary-C12:0|GlcNI-C3-C10:0|GlcNII-C2prime-C12:0-secondary-C12:0(2-OH)|GlcNII-C3prime-C10:0|GlcNI-C1-AraN GlcNII-C1prime-AraN [extracellular] + 1,2-Dihexadecanoyl-sn-glycero-3-phosphocholine [periplasm] -> Pseudomonas aeruginosa O5 lipopolysaccharide||modified Lipid A|GlcNI-C2-C12:0-secondary-C12:0|GlcNI-C3-C10:0|GlcNII-C2prime-C12:0-secondary-C12:0(2-OH)|GlcNII-C3prime-C10:0-secondary-C16:0|GlcNI-C1-AraN GlcNII-C1prime-AraN [extracellular] + 2-Acyl-sn-glycero-3-phosphocholine hexadecanoyl [periplasm] | several | - | PA1343 | -
rxn81065: Lipid A GlcNII C3-prime palmitoyltransferase (PE, outer leaflet of ourter membrane) | phosphatidylethanolamine dihexadecanoyl [periplasm] + Pseudomonas aeruginosa O5 lipopolysaccharide||modified Lipid A|GlcNI-C2-C12:0-secondary-C12:0(2-OH)|GlcNI-C3-C10:0|GlcNII-C2prime-C12:0-secondary-C12:0|GlcNII-C3prime-C10:0|GlcNI-C1-AraN [extracellular] -> 2-Acyl-sn-glycero-3-phosphoethanolamine (n-C16:0) [periplasm] + Pseudomonas aeruginosa O5 lipopolysaccharide||modified Lipid A|GlcNI-C2-C12:0-secondary-C12:0(2-OH)|GlcNI-C3-C10:0|GlcNII-C2prime-C12:0-secondary-C12:0|GlcNII-C3prime-C10:0-secondary-C16:0|GlcNI-C1-AraN [extracellular] | several | - | PA1343 | -
rxn80999: Lipid A GlcNI C3 C10:0(3-OH) hydrolysis | H2O [periplasm] + Pseudomonas aeruginosa O5 lipopolysaccharide||modified Lipid A|GlcNI-C2-C12:0-secondary-C12:0(2-OH)|GlcNI-C3-C10:0|GlcNII-C2prime-C12:0-secondary-C12:0|GlcNII-C3prime-C10:0-secondary-C16:0|GlcNI-C1-AraN [extracellular] -> H+ [periplasm] + Pseudomonas aeruginosa O5 lipopolysaccharide||modified Lipid A|GlcNI-C2-C12:0-secondary-C12:0(2-OH)|GlcNI-C3|GlcNII-C2prime-C12:0-secondary-C12:0|GlcNII-C3prime-C10:0-secondary-C16:0|GlcNI-C1-AraN [extracellular] + (R)-3-hydroxydecanoate [periplasm] | several | - | pagL [PA4661] | -
rxn81066: Lipid A GlcNII C3-prime palmitoyltransferase (PG, outer leaflet of ourter membrane) | Phosphatidylglycerol dihexadecanoyl [periplasm] + Pseudomonas aeruginosa O5 lipopolysaccharide||modified Lipid A|GlcNI-C2-C12:0-secondary-C12:0(2-OH)|GlcNI-C3-C10:0|GlcNII-C2prime-C12:0-secondary-C12:0|GlcNII-C3prime-C10:0|GlcNI-C1-AraN [extracellular] -> 2-Acyl-sn-glycero-3-phosphoglycerol hexadecanoyl [periplasm] + Pseudomonas aeruginosa O5 lipopolysaccharide||modified Lipid A|GlcNI-C2-C12:0-secondary-C12:0(2-OH)|GlcNI-C3-C10:0|GlcNII-C2prime-C12:0-secondary-C12:0|GlcNII-C3prime-C10:0-secondary-C16:0|GlcNI-C1-AraN [extracellular] | several | - | PA1343 | -
rxn81067: Lipid A GlcNII C3-prime palmitoyltransferase (PC, outer leaflet of ourter membrane) | Pseudomonas aeruginosa O5 lipopolysaccharide||modified Lipid A|GlcNI-C2-C12:0-secondary-C12:0(2-OH)|GlcNI-C3-C10:0|GlcNII-C2prime-C12:0-secondary-C12:0|GlcNII-C3prime-C10:0|GlcNI-C1-AraN [extracellular] + 1,2-Dihexadecanoyl-sn-glycero-3-phosphocholine [periplasm] -> Pseudomonas aeruginosa O5 lipopolysaccharide||modified Lipid A|GlcNI-C2-C12:0-secondary-C12:0(2-OH)|GlcNI-C3-C10:0|GlcNII-C2prime-C12:0-secondary-C12:0|GlcNII-C3prime-C10:0-secondary-C16:0|GlcNI-C1-AraN [extracellular] + 2-Acyl-sn-glycero-3-phosphocholine hexadecanoyl [periplasm] | several | - | PA1343 | -
rxn81068: Lipid A GlcNII C3-prime palmitoyltransferase (PE, outer leaflet of ourter membrane) | phosphatidylethanolamine dihexadecanoyl [periplasm] + Pseudomonas aeruginosa O5 lipopolysaccharide||modified Lipid A|GlcNI-C2-C12:0-secondary-C12:0|GlcNI-C3-C10:0|GlcNII-C2prime-C12:0|GlcNII-C3prime-C10:0|no AraN [extracellular] -> 2-Acyl-sn-glycero-3-phosphoethanolamine (n-C16:0) [periplasm] + Pseudomonas aeruginosa O5 lipopolysaccharide||modified Lipid A|GlcNI-C2-C12:0-secondary-C12:0|GlcNI-C3-C10:0|GlcNII-C2prime-C12:0|GlcNII-C3prime-C10:0-secondary-C16:0|no AraN [extracellular] | several | - | PA1343 | -
rxn81008: Lipid A GlcNI C3 C10:0(3-OH) hydrolysis | H2O [periplasm] + Pseudomonas aeruginosa O5 lipopolysaccharide||modified Lipid A|GlcNI-C2-C12:0-secondary-C12:0|GlcNI-C3-C10:0|GlcNII-C2prime-C12:0|GlcNII-C3prime-C10:0-secondary-C16:0|no AraN [extracellular] -> H+ [periplasm] + Pseudomonas aeruginosa O5 lipopolysaccharide||modified Lipid A|GlcNI-C2-C12:0-secondary-C12:0|GlcNI-C3|GlcNII-C2prime-C12:0|GlcNII-C3prime-C10:0-secondary-C16:0|no AraN [extracellular] + (R)-3-hydroxydecanoate [periplasm] | several | - | pagL [PA4661] | -
rxn81069: Lipid A GlcNII C3-prime palmitoyltransferase (PG, outer leaflet of ourter membrane) | Phosphatidylglycerol dihexadecanoyl [periplasm] + Pseudomonas aeruginosa O5 lipopolysaccharide||modified Lipid A|GlcNI-C2-C12:0-secondary-C12:0|GlcNI-C3-C10:0|GlcNII-C2prime-C12:0|GlcNII-C3prime-C10:0|no AraN [extracellular] -> 2-Acyl-sn-glycero-3-phosphoglycerol hexadecanoyl [periplasm] + Pseudomonas aeruginosa O5 lipopolysaccharide||modified Lipid A|GlcNI-C2-C12:0-secondary-C12:0|GlcNI-C3-C10:0|GlcNII-C2prime-C12:0|GlcNII-C3prime-C10:0-secondary-C16:0|no AraN [extracellular] | several | - | PA1343 | -
rxn81070: Lipid A GlcNII C3-prime palmitoyltransferase (PC, outer leaflet of ourter membrane) | Pseudomonas aeruginosa O5 lipopolysaccharide||modified Lipid A|GlcNI-C2-C12:0-secondary-C12:0|GlcNI-C3-C10:0|GlcNII-C2prime-C12:0|GlcNII-C3prime-C10:0|no AraN [extracellular] + 1,2-Dihexadecanoyl-sn-glycero-3-phosphocholine [periplasm] -> Pseudomonas aeruginosa O5 lipopolysaccharide||modified Lipid A|GlcNI-C2-C12:0-secondary-C12:0|GlcNI-C3-C10:0|GlcNII-C2prime-C12:0|GlcNII-C3prime-C10:0-secondary-C16:0|no AraN [extracellular] + 2-Acyl-sn-glycero-3-phosphocholine hexadecanoyl [periplasm] | several | - | PA1343 | -
rxn81074: Lipid A GlcNII C3-prime palmitoyltransferase (PE, outer leaflet of ourter membrane) | phosphatidylethanolamine dihexadecanoyl [periplasm] + Pseudomonas aeruginosa O5 lipopolysaccharide||modified Lipid A|GlcNI-C2-C12:0-secondary-C12:0(2-OH)|GlcNI-C3-C10:0|GlcNII-C2prime-C12:0-secondary-C12:0(2-OH)|GlcNII-C3prime-C10:0|no AraN [extracellular] -> 2-Acyl-sn-glycero-3-phosphoethanolamine (n-C16:0) [periplasm] + Pseudomonas aeruginosa O5 lipopolysaccharide||modified Lipid A|GlcNI-C2-C12:0-secondary-C12:0(2-OH)|GlcNI-C3-C10:0|GlcNII-C2prime-C12:0-secondary-C12:0(2-OH)|GlcNII-C3prime-C10:0-secondary-C16:0|no AraN [extracellular] | several | - | PA1343 | -
rxn80994: Lipid A GlcNI C3 C10:0(3-OH) hydrolysis | H2O [periplasm] + Pseudomonas aeruginosa O5 lipopolysaccharide||modified Lipid A|GlcNI-C2-C12:0-secondary-C12:0(2-OH)|GlcNI-C3-C10:0|GlcNII-C2prime-C12:0-secondary-C12:0(2-OH)|GlcNII-C3prime-C10:0-secondary-C16:0|no AraN [extracellular] -> H+ [periplasm] + Pseudomonas aeruginosa O5 lipopolysaccharide||modified Lipid A|GlcNI-C2-C12:0-secondary-C12:0(2-OH)|GlcNI-C3|GlcNII-C2prime-C12:0-secondary-C12:0(2-OH)|GlcNII-C3prime-C10:0-secondary-C16:0|no AraN [extracellular] + (R)-3-hydroxydecanoate [periplasm] | several | - | pagL [PA4661] | -
rxn81075: Lipid A GlcNII C3-prime palmitoyltransferase (PG, outer leaflet of ourter membrane) | Phosphatidylglycerol dihexadecanoyl [periplasm] + Pseudomonas aeruginosa O5 lipopolysaccharide||modified Lipid A|GlcNI-C2-C12:0-secondary-C12:0(2-OH)|GlcNI-C3-C10:0|GlcNII-C2prime-C12:0-secondary-C12:0(2-OH)|GlcNII-C3prime-C10:0|no AraN [extracellular] -> 2-Acyl-sn-glycero-3-phosphoglycerol hexadecanoyl [periplasm] + Pseudomonas aeruginosa O5 lipopolysaccharide||modified Lipid A|GlcNI-C2-C12:0-secondary-C12:0(2-OH)|GlcNI-C3-C10:0|GlcNII-C2prime-C12:0-secondary-C12:0(2-OH)|GlcNII-C3prime-C10:0-secondary-C16:0|no AraN [extracellular] | several | - | PA1343 | -
rxn81076: Lipid A GlcNII C3-prime palmitoyltransferase (PC, outer leaflet of ourter membrane) | Pseudomonas aeruginosa O5 lipopolysaccharide||modified Lipid A|GlcNI-C2-C12:0-secondary-C12:0(2-OH)|GlcNI-C3-C10:0|GlcNII-C2prime-C12:0-secondary-C12:0(2-OH)|GlcNII-C3prime-C10:0|no AraN [extracellular] + 1,2-Dihexadecanoyl-sn-glycero-3-phosphocholine [periplasm] -> Pseudomonas aeruginosa O5 lipopolysaccharide||modified Lipid A|GlcNI-C2-C12:0-secondary-C12:0(2-OH)|GlcNI-C3-C10:0|GlcNII-C2prime-C12:0-secondary-C12:0(2-OH)|GlcNII-C3prime-C10:0-secondary-C16:0|no AraN [extracellular] + 2-Acyl-sn-glycero-3-phosphocholine hexadecanoyl [periplasm] | several | - | PA1343 | -
rxn81077: Lipid A GlcNII C3-prime palmitoyltransferase (PE, outer leaflet of ourter membrane) | phosphatidylethanolamine dihexadecanoyl [periplasm] + Pseudomonas aeruginosa O5 lipopolysaccharide||modified Lipid A|GlcNI-C2-C12:0-secondary-C12:0(2-OH)|GlcNI-C3-C10:0|GlcNII-C2prime-C12:0|GlcNII-C3prime-C10:0|GlcNI-C1-AraN GlcNII-C1prime-AraN [extracellular] -> 2-Acyl-sn-glycero-3-phosphoethanolamine (n-C16:0) [periplasm] + Pseudomonas aeruginosa O5 lipopolysaccharide||modified Lipid A|GlcNI-C2-C12:0-secondary-C12:0(2-OH)|GlcNI-C3-C10:0|GlcNII-C2prime-C12:0|GlcNII-C3prime-C10:0-secondary-C16:0|GlcNI-C1-AraN GlcNII-C1prime-AraN [extracellular] | several | - | PA1343 | -
rxn81011: Lipid A GlcNI C3 C10:0(3-OH) hydrolysis | H2O [periplasm] + Pseudomonas aeruginosa O5 lipopolysaccharide||modified Lipid A|GlcNI-C2-C12:0-secondary-C12:0(2-OH)|GlcNI-C3-C10:0|GlcNII-C2prime-C12:0|GlcNII-C3prime-C10:0-secondary-C16:0|GlcNI-C1-AraN GlcNII-C1prime-AraN [extracellular] -> H+ [periplasm] + Pseudomonas aeruginosa O5 lipopolysaccharide||modified Lipid A|GlcNI-C2-C12:0-secondary-C12:0(2-OH)|GlcNI-C3|GlcNII-C2prime-C12:0|GlcNII-C3prime-C10:0-secondary-C16:0|GlcNI-C1-AraN GlcNII-C1prime-AraN [extracellular] + (R)-3-hydroxydecanoate [periplasm] | several | - | pagL [PA4661] | -
rxn81078: Lipid A GlcNII C3-prime palmitoyltransferase (PG, outer leaflet of ourter membrane) | Phosphatidylglycerol dihexadecanoyl [periplasm] + Pseudomonas aeruginosa O5 lipopolysaccharide||modified Lipid A|GlcNI-C2-C12:0-secondary-C12:0(2-OH)|GlcNI-C3-C10:0|GlcNII-C2prime-C12:0|GlcNII-C3prime-C10:0|GlcNI-C1-AraN GlcNII-C1prime-AraN [extracellular] -> 2-Acyl-sn-glycero-3-phosphoglycerol hexadecanoyl [periplasm] + Pseudomonas aeruginosa O5 lipopolysaccharide||modified Lipid A|GlcNI-C2-C12:0-secondary-C12:0(2-OH)|GlcNI-C3-C10:0|GlcNII-C2prime-C12:0|GlcNII-C3prime-C10:0-secondary-C16:0|GlcNI-C1-AraN GlcNII-C1prime-AraN [extracellular] | several | - | PA1343 | -
rxn81079: Lipid A GlcNII C3-prime palmitoyltransferase (PC, outer leaflet of ourter membrane) | Pseudomonas aeruginosa O5 lipopolysaccharide||modified Lipid A|GlcNI-C2-C12:0-secondary-C12:0(2-OH)|GlcNI-C3-C10:0|GlcNII-C2prime-C12:0|GlcNII-C3prime-C10:0|GlcNI-C1-AraN GlcNII-C1prime-AraN [extracellular] + 1,2-Dihexadecanoyl-sn-glycero-3-phosphocholine [periplasm] -> Pseudomonas aeruginosa O5 lipopolysaccharide||modified Lipid A|GlcNI-C2-C12:0-secondary-C12:0(2-OH)|GlcNI-C3-C10:0|GlcNII-C2prime-C12:0|GlcNII-C3prime-C10:0-secondary-C16:0|GlcNI-C1-AraN GlcNII-C1prime-AraN [extracellular] + 2-Acyl-sn-glycero-3-phosphocholine hexadecanoyl [periplasm] | several | - | PA1343 | -
rxn81083: Lipid A GlcNII C3-prime palmitoyltransferase (PE, outer leaflet of ourter membrane) | phosphatidylethanolamine dihexadecanoyl [periplasm] + Pseudomonas aeruginosa O5 lipopolysaccharide||modified Lipid A|GlcNI-C2-C12:0-secondary-C12:0(2-OH)|GlcNI-C3-C10:0|GlcNII-C2prime-C12:0-secondary-C12:0|GlcNII-C3prime-C10:0|no AraN [extracellular] -> 2-Acyl-sn-glycero-3-phosphoethanolamine (n-C16:0) [periplasm] + Pseudomonas aeruginosa O5 lipopolysaccharide||modified Lipid A|GlcNI-C2-C12:0-secondary-C12:0(2-OH)|GlcNI-C3-C10:0|GlcNII-C2prime-C12:0-secondary-C12:0|GlcNII-C3prime-C10:0-secondary-C16:0|no AraN [extracellular] | several | - | PA1343 | -
rxn81041: Lipid A GlcNI C3 C10:0(3-OH) hydrolysis | H2O [periplasm] + Pseudomonas aeruginosa O5 lipopolysaccharide||modified Lipid A|GlcNI-C2-C12:0-secondary-C12:0(2-OH)|GlcNI-C3-C10:0|GlcNII-C2prime-C12:0-secondary-C12:0|GlcNII-C3prime-C10:0-secondary-C16:0|no AraN [extracellular] -> H+ [periplasm] + Pseudomonas aeruginosa O5 lipopolysaccharide||modified Lipid A|GlcNI-C2-C12:0-secondary-C12:0(2-OH)|GlcNI-C3|GlcNII-C2prime-C12:0-secondary-C12:0|GlcNII-C3prime-C10:0-secondary-C16:0|no AraN [extracellular] + (R)-3-hydroxydecanoate [periplasm] | several | - | pagL [PA4661] | -
rxn81084: Lipid A GlcNII C3-prime palmitoyltransferase (PG, outer leaflet of ourter membrane) | Phosphatidylglycerol dihexadecanoyl [periplasm] + Pseudomonas aeruginosa O5 lipopolysaccharide||modified Lipid A|GlcNI-C2-C12:0-secondary-C12:0(2-OH)|GlcNI-C3-C10:0|GlcNII-C2prime-C12:0-secondary-C12:0|GlcNII-C3prime-C10:0|no AraN [extracellular] -> 2-Acyl-sn-glycero-3-phosphoglycerol hexadecanoyl [periplasm] + Pseudomonas aeruginosa O5 lipopolysaccharide||modified Lipid A|GlcNI-C2-C12:0-secondary-C12:0(2-OH)|GlcNI-C3-C10:0|GlcNII-C2prime-C12:0-secondary-C12:0|GlcNII-C3prime-C10:0-secondary-C16:0|no AraN [extracellular] | several | - | PA1343 | -
rxn81085: Lipid A GlcNII C3-prime palmitoyltransferase (PC, outer leaflet of ourter membrane) | Pseudomonas aeruginosa O5 lipopolysaccharide||modified Lipid A|GlcNI-C2-C12:0-secondary-C12:0(2-OH)|GlcNI-C3-C10:0|GlcNII-C2prime-C12:0-secondary-C12:0|GlcNII-C3prime-C10:0|no AraN [extracellular] + 1,2-Dihexadecanoyl-sn-glycero-3-phosphocholine [periplasm] -> Pseudomonas aeruginosa O5 lipopolysaccharide||modified Lipid A|GlcNI-C2-C12:0-secondary-C12:0(2-OH)|GlcNI-C3-C10:0|GlcNII-C2prime-C12:0-secondary-C12:0|GlcNII-C3prime-C10:0-secondary-C16:0|no AraN [extracellular] + 2-Acyl-sn-glycero-3-phosphocholine hexadecanoyl [periplasm] | several | - | PA1343 | -
rxn81086: Lipid A GlcNII C3-prime palmitoyltransferase (PE, outer leaflet of ourter membrane) | phosphatidylethanolamine dihexadecanoyl [periplasm] + Pseudomonas aeruginosa O5 lipopolysaccharide||modified Lipid A|GlcNI-C2-C12:0-secondary-C12:0(2-OH)|GlcNI-C3-C10:0|GlcNII-C2prime-C12:0|GlcNII-C3prime-C10:0|GlcNII-C1prime-AraN [extracellular] -> 2-Acyl-sn-glycero-3-phosphoethanolamine (n-C16:0) [periplasm] + Pseudomonas aeruginosa O5 lipopolysaccharide||modified Lipid A|GlcNI-C2-C12:0-secondary-C12:0(2-OH)|GlcNI-C3-C10:0|GlcNII-C2prime-C12:0|GlcNII-C3prime-C10:0-secondary-C16:0|GlcNII-C1prime-AraN [extracellular] | several | - | PA1343 | -
rxn81010: Lipid A GlcNI C3 C10:0(3-OH) hydrolysis | H2O [periplasm] + Pseudomonas aeruginosa O5 lipopolysaccharide||modified Lipid A|GlcNI-C2-C12:0-secondary-C12:0(2-OH)|GlcNI-C3-C10:0|GlcNII-C2prime-C12:0|GlcNII-C3prime-C10:0-secondary-C16:0|GlcNII-C1prime-AraN [extracellular] -> H+ [periplasm] + Pseudomonas aeruginosa O5 lipopolysaccharide||modified Lipid A|GlcNI-C2-C12:0-secondary-C12:0(2-OH)|GlcNI-C3|GlcNII-C2prime-C12:0|GlcNII-C3prime-C10:0-secondary-C16:0|GlcNII-C1prime-AraN [extracellular] + (R)-3-hydroxydecanoate [periplasm] | several | - | pagL [PA4661] | -
rxn81087: Lipid A GlcNII C3-prime palmitoyltransferase (PG, outer leaflet of ourter membrane) | Phosphatidylglycerol dihexadecanoyl [periplasm] + Pseudomonas aeruginosa O5 lipopolysaccharide||modified Lipid A|GlcNI-C2-C12:0-secondary-C12:0(2-OH)|GlcNI-C3-C10:0|GlcNII-C2prime-C12:0|GlcNII-C3prime-C10:0|GlcNII-C1prime-AraN [extracellular] -> 2-Acyl-sn-glycero-3-phosphoglycerol hexadecanoyl [periplasm] + Pseudomonas aeruginosa O5 lipopolysaccharide||modified Lipid A|GlcNI-C2-C12:0-secondary-C12:0(2-OH)|GlcNI-C3-C10:0|GlcNII-C2prime-C12:0|GlcNII-C3prime-C10:0-secondary-C16:0|GlcNII-C1prime-AraN [extracellular] | several | - | PA1343 | -
rxn81088: Lipid A GlcNII C3-prime palmitoyltransferase (PC, outer leaflet of ourter membrane) | Pseudomonas aeruginosa O5 lipopolysaccharide||modified Lipid A|GlcNI-C2-C12:0-secondary-C12:0(2-OH)|GlcNI-C3-C10:0|GlcNII-C2prime-C12:0|GlcNII-C3prime-C10:0|GlcNII-C1prime-AraN [extracellular] + 1,2-Dihexadecanoyl-sn-glycero-3-phosphocholine [periplasm] -> Pseudomonas aeruginosa O5 lipopolysaccharide||modified Lipid A|GlcNI-C2-C12:0-secondary-C12:0(2-OH)|GlcNI-C3-C10:0|GlcNII-C2prime-C12:0|GlcNII-C3prime-C10:0-secondary-C16:0|GlcNII-C1prime-AraN [extracellular] + 2-Acyl-sn-glycero-3-phosphocholine hexadecanoyl [periplasm] | several | - | PA1343 | -
rxn81089: Lipid A GlcNII C3-prime palmitoyltransferase (PE, outer leaflet of ourter membrane) | phosphatidylethanolamine dihexadecanoyl [periplasm] + Pseudomonas aeruginosa O5 lipopolysaccharide||modified Lipid A|GlcNI-C2-C12:0|GlcNI-C3-C10:0|GlcNII-C2prime-C12:0-secondary-C12:0(2-OH)|GlcNII-C3prime-C10:0|GlcNII-C1prime-AraN [extracellular] -> 2-Acyl-sn-glycero-3-phosphoethanolamine (n-C16:0) [periplasm] + Pseudomonas aeruginosa O5 lipopolysaccharide||modified Lipid A|GlcNI-C2-C12:0|GlcNI-C3-C10:0|GlcNII-C2prime-C12:0-secondary-C12:0(2-OH)|GlcNII-C3prime-C10:0-secondary-C16:0|GlcNII-C1prime-AraN [extracellular] | several | - | PA1343 | -
rxn80980: Lipid A GlcNI C3 C10:0(3-OH) hydrolysis | H2O [periplasm] + Pseudomonas aeruginosa O5 lipopolysaccharide||modified Lipid A|GlcNI-C2-C12:0|GlcNI-C3-C10:0|GlcNII-C2prime-C12:0-secondary-C12:0(2-OH)|GlcNII-C3prime-C10:0-secondary-C16:0|GlcNII-C1prime-AraN [extracellular] -> H+ [periplasm] + Pseudomonas aeruginosa O5 lipopolysaccharide||modified Lipid A|GlcNI-C2-C12:0|GlcNI-C3|GlcNII-C2prime-C12:0-secondary-C12:0(2-OH)|GlcNII-C3prime-C10:0-secondary-C16:0|GlcNII-C1prime-AraN [extracellular] + (R)-3-hydroxydecanoate [periplasm] | several | - | pagL [PA4661] | -
rxn81090: Lipid A GlcNII C3-prime palmitoyltransferase (PG, outer leaflet of ourter membrane) | Phosphatidylglycerol dihexadecanoyl [periplasm] + Pseudomonas aeruginosa O5 lipopolysaccharide||modified Lipid A|GlcNI-C2-C12:0|GlcNI-C3-C10:0|GlcNII-C2prime-C12:0-secondary-C12:0(2-OH)|GlcNII-C3prime-C10:0|GlcNII-C1prime-AraN [extracellular] -> 2-Acyl-sn-glycero-3-phosphoglycerol hexadecanoyl [periplasm] + Pseudomonas aeruginosa O5 lipopolysaccharide||modified Lipid A|GlcNI-C2-C12:0|GlcNI-C3-C10:0|GlcNII-C2prime-C12:0-secondary-C12:0(2-OH)|GlcNII-C3prime-C10:0-secondary-C16:0|GlcNII-C1prime-AraN [extracellular] | several | - | PA1343 | -
rxn81091: Lipid A GlcNII C3-prime palmitoyltransferase (PC, outer leaflet of ourter membrane) | Pseudomonas aeruginosa O5 lipopolysaccharide||modified Lipid A|GlcNI-C2-C12:0|GlcNI-C3-C10:0|GlcNII-C2prime-C12:0-secondary-C12:0(2-OH)|GlcNII-C3prime-C10:0|GlcNII-C1prime-AraN [extracellular] + 1,2-Dihexadecanoyl-sn-glycero-3-phosphocholine [periplasm] -> Pseudomonas aeruginosa O5 lipopolysaccharide||modified Lipid A|GlcNI-C2-C12:0|GlcNI-C3-C10:0|GlcNII-C2prime-C12:0-secondary-C12:0(2-OH)|GlcNII-C3prime-C10:0-secondary-C16:0|GlcNII-C1prime-AraN [extracellular] + 2-Acyl-sn-glycero-3-phosphocholine hexadecanoyl [periplasm] | several | - | PA1343 | -
rxn81104: Lipid A GlcNII C3-prime palmitoyltransferase (PE, outer leaflet of ourter membrane) | phosphatidylethanolamine dihexadecanoyl [periplasm] + Pseudomonas aeruginosa O5 lipopolysaccharide||modified Lipid A|GlcNI-C2-C12:0|GlcNI-C3-C10:0|GlcNII-C2prime-C12:0-secondary-C12:0|GlcNII-C3prime-C10:0|GlcNI-C1-AraN [extracellular] -> 2-Acyl-sn-glycero-3-phosphoethanolamine (n-C16:0) [periplasm] + Pseudomonas aeruginosa O5 lipopolysaccharide||modified Lipid A|GlcNI-C2-C12:0|GlcNI-C3-C10:0|GlcNII-C2prime-C12:0-secondary-C12:0|GlcNII-C3prime-C10:0-secondary-C16:0|GlcNI-C1-AraN [extracellular] | several | - | PA1343 | -
rxn80978: Lipid A GlcNI C3 C10:0(3-OH) hydrolysis | H2O [periplasm] + Pseudomonas aeruginosa O5 lipopolysaccharide||modified Lipid A|GlcNI-C2-C12:0|GlcNI-C3-C10:0|GlcNII-C2prime-C12:0-secondary-C12:0|GlcNII-C3prime-C10:0-secondary-C16:0|GlcNI-C1-AraN [extracellular] -> H+ [periplasm] + Pseudomonas aeruginosa O5 lipopolysaccharide||modified Lipid A|GlcNI-C2-C12:0|GlcNI-C3|GlcNII-C2prime-C12:0-secondary-C12:0|GlcNII-C3prime-C10:0-secondary-C16:0|GlcNI-C1-AraN [extracellular] + (R)-3-hydroxydecanoate [periplasm] | several | - | pagL [PA4661] | -
rxn81105: Lipid A GlcNII C3-prime palmitoyltransferase (PG, outer leaflet of ourter membrane) | Phosphatidylglycerol dihexadecanoyl [periplasm] + Pseudomonas aeruginosa O5 lipopolysaccharide||modified Lipid A|GlcNI-C2-C12:0|GlcNI-C3-C10:0|GlcNII-C2prime-C12:0-secondary-C12:0|GlcNII-C3prime-C10:0|GlcNI-C1-AraN [extracellular] -> 2-Acyl-sn-glycero-3-phosphoglycerol hexadecanoyl [periplasm] + Pseudomonas aeruginosa O5 lipopolysaccharide||modified Lipid A|GlcNI-C2-C12:0|GlcNI-C3-C10:0|GlcNII-C2prime-C12:0-secondary-C12:0|GlcNII-C3prime-C10:0-secondary-C16:0|GlcNI-C1-AraN [extracellular] | several | - | PA1343 | -
rxn81106: Lipid A GlcNII C3-prime palmitoyltransferase (PC, outer leaflet of ourter membrane) | Pseudomonas aeruginosa O5 lipopolysaccharide||modified Lipid A|GlcNI-C2-C12:0|GlcNI-C3-C10:0|GlcNII-C2prime-C12:0-secondary-C12:0|GlcNII-C3prime-C10:0|GlcNI-C1-AraN [extracellular] + 1,2-Dihexadecanoyl-sn-glycero-3-phosphocholine [periplasm] -> Pseudomonas aeruginosa O5 lipopolysaccharide||modified Lipid A|GlcNI-C2-C12:0|GlcNI-C3-C10:0|GlcNII-C2prime-C12:0-secondary-C12:0|GlcNII-C3prime-C10:0-secondary-C16:0|GlcNI-C1-AraN [extracellular] + 2-Acyl-sn-glycero-3-phosphocholine hexadecanoyl [periplasm] | several | - | PA1343 | -
rxn81107: Lipid A GlcNII C3-prime palmitoyltransferase (PE, outer leaflet of ourter membrane) | phosphatidylethanolamine dihexadecanoyl [periplasm] + Pseudomonas aeruginosa O5 lipopolysaccharide||modified Lipid A|GlcNI-C2-C12:0-secondary-C12:0(2-OH)|GlcNI-C3-C10:0|GlcNII-C2prime-C12:0-secondary-C12:0(2-OH)|GlcNII-C3prime-C10:0|GlcNI-C1-AraN [extracellular] -> 2-Acyl-sn-glycero-3-phosphoethanolamine (n-C16:0) [periplasm] + Pseudomonas aeruginosa O5 lipopolysaccharide||modified Lipid A|GlcNI-C2-C12:0-secondary-C12:0(2-OH)|GlcNI-C3-C10:0|GlcNII-C2prime-C12:0-secondary-C12:0(2-OH)|GlcNII-C3prime-C10:0-secondary-C16:0|GlcNI-C1-AraN [extracellular] | several | - | PA1343 | -
rxn80993: Lipid A GlcNI C3 C10:0(3-OH) hydrolysis | H2O [periplasm] + Pseudomonas aeruginosa O5 lipopolysaccharide||modified Lipid A|GlcNI-C2-C12:0-secondary-C12:0(2-OH)|GlcNI-C3-C10:0|GlcNII-C2prime-C12:0-secondary-C12:0(2-OH)|GlcNII-C3prime-C10:0-secondary-C16:0|GlcNI-C1-AraN [extracellular] -> H+ [periplasm] + Pseudomonas aeruginosa O5 lipopolysaccharide||modified Lipid A|GlcNI-C2-C12:0-secondary-C12:0(2-OH)|GlcNI-C3|GlcNII-C2prime-C12:0-secondary-C12:0(2-OH)|GlcNII-C3prime-C10:0-secondary-C16:0|GlcNI-C1-AraN [extracellular] + (R)-3-hydroxydecanoate [periplasm] | several | - | pagL [PA4661] | -
rxn81108: Lipid A GlcNII C3-prime palmitoyltransferase (PG, outer leaflet of ourter membrane) | Phosphatidylglycerol dihexadecanoyl [periplasm] + Pseudomonas aeruginosa O5 lipopolysaccharide||modified Lipid A|GlcNI-C2-C12:0-secondary-C12:0(2-OH)|GlcNI-C3-C10:0|GlcNII-C2prime-C12:0-secondary-C12:0(2-OH)|GlcNII-C3prime-C10:0|GlcNI-C1-AraN [extracellular] -> 2-Acyl-sn-glycero-3-phosphoglycerol hexadecanoyl [periplasm] + Pseudomonas aeruginosa O5 lipopolysaccharide||modified Lipid A|GlcNI-C2-C12:0-secondary-C12:0(2-OH)|GlcNI-C3-C10:0|GlcNII-C2prime-C12:0-secondary-C12:0(2-OH)|GlcNII-C3prime-C10:0-secondary-C16:0|GlcNI-C1-AraN [extracellular] | several | - | PA1343 | -
rxn81109: Lipid A GlcNII C3-prime palmitoyltransferase (PC, outer leaflet of ourter membrane) | Pseudomonas aeruginosa O5 lipopolysaccharide||modified Lipid A|GlcNI-C2-C12:0-secondary-C12:0(2-OH)|GlcNI-C3-C10:0|GlcNII-C2prime-C12:0-secondary-C12:0(2-OH)|GlcNII-C3prime-C10:0|GlcNI-C1-AraN [extracellular] + 1,2-Dihexadecanoyl-sn-glycero-3-phosphocholine [periplasm] -> Pseudomonas aeruginosa O5 lipopolysaccharide||modified Lipid A|GlcNI-C2-C12:0-secondary-C12:0(2-OH)|GlcNI-C3-C10:0|GlcNII-C2prime-C12:0-secondary-C12:0(2-OH)|GlcNII-C3prime-C10:0-secondary-C16:0|GlcNI-C1-AraN [extracellular] + 2-Acyl-sn-glycero-3-phosphocholine hexadecanoyl [periplasm] | several | - | PA1343 | -